Biosynthesis of secondary metabolites - Rickettsia rickettsii Brazil
KEGG pathway rrb01110
Organism: Rickettsia rickettsii Brazil (Prokaryotes > Bacteria > Alphaproteobacteria > Rickettsia)
The steps and any description are KEGG's general ones. This genome's genes are matched to them by orthology.
Class: Pathway map

Ubiquinone biosynthesis, prokaryotes, chorismate (+ polyprenyl-PP) => ubiquinol (module M00117, partly present):
Step 1: Chorismate <=> 4-Hydroxybenzoate. Reaction R01302. No gene is listed for this step.
Step 2: 4-Hydroxybenzoate + all-trans-Polyprenyl diphosphate <=> 4-Hydroxy-3-polyprenylbenzoate. all-trans-Polyprenyl diphosphate + 4-Hydroxybenzoate <=> 4-Hydroxy-3-polyprenylbenzoate + Diphosphate (R05000, EC 2.5.1.39). Catalysed by 4-hydroxybenzoate polyprenyltransferase: ubiA (RPN_01170).
Step 3: 4-Hydroxy-3-polyprenylbenzoate <=> 2-Polyprenylphenol. 2-Polyprenylphenol + CO2 <=> 4-Hydroxy-3-polyprenylbenzoate (R04985, EC 4.1.1.98). Catalysed by 4-hydroxy-3-polyprenylbenzoate decarboxylase: RPN_00015; flavin prenyltransferase: RPN_02470.
Step 4: 2-Polyprenylphenol <=> 2-Polyprenyl-6-hydroxyphenol. Reaction R08768. No gene is listed for this step.
Step 5: 2-Polyprenyl-6-hydroxyphenol <=> 2-Polyprenyl-6-methoxyphenol. 2-Polyprenyl-6-hydroxyphenol + S-Adenosyl-L-methionine <=> 2-Polyprenyl-6-methoxyphenol + S-Adenosyl-L-homocysteine (R08769, EC 2.1.1.222). Catalysed by 2-polyprenyl-6-hydroxyphenyl methylase / 3-demethylubiquinone-9 3-methyltransferase: RPN_01690.
Step 6: 2-Polyprenyl-6-methoxyphenol <=> 2-Methoxy-6-all-trans-polyprenyl-1,4-benzoquinol. 2-Polyprenyl-6-methoxyphenol + Oxygen <=> 2-Methoxy-6-all-trans-polyprenyl-1,4-benzoquinol + H2O (R12658, EC 1.14.13.-). Catalysed by 2-octaprenyl-6-methoxyphenol hydroxylase: RPN_02280.
Step 7: 2-Methoxy-6-all-trans-polyprenyl-1,4-benzoquinol <=> 5-Methoxy-2-methyl-3-(all-trans-polyprenyl)benzene-1,4-diol. S-Adenosyl-L-methionine + 2-Methoxy-6-all-trans-polyprenyl-1,4-benzoquinol <=> S-Adenosyl-L-homocysteine + 5-Methoxy-2-methyl-3-(all-trans-polyprenyl)benzene-1,4-diol (R09737, EC 2.1.1.201). Catalysed by demethylmenaquinone methyltransferase / 2-methoxy-6-polyprenyl-1,4-benzoquinol methylase: ubiE (RPN_01255).
Step 8: 5-Methoxy-2-methyl-3-(all-trans-polyprenyl)benzene-1,4-diol <=> 3-Demethylubiquinol. 5-Methoxy-2-methyl-3-(all-trans-polyprenyl)benzene-1,4-diol + Reduced acceptor + Oxygen <=> 3-Demethylubiquinol + Acceptor + H2O (R12067, EC 1.14.99.60). Catalysed by 3-demethoxyubiquinol 3-hydroxylase: RPN_05545.
Step 9: 3-Demethylubiquinol <=> Ubiquinol. S-Adenosyl-L-methionine + 3-Demethylubiquinol <=> S-Adenosyl-L-homocysteine + Ubiquinol (R12657, EC 2.1.1.64). Catalysed by 2-polyprenyl-6-hydroxyphenyl methylase / 3-demethylubiquinone-9 3-methyltransferase: RPN_01690.

Lysine biosynthesis, DAP aminotransferase pathway, aspartate => lysine (module M00527, partly present):
Step 1: L-Aspartate <=> 4-Phospho-L-aspartate. ATP + L-Aspartate <=> ADP + 4-Phospho-L-aspartate (R00480, EC 2.7.2.4). Catalysed by aspartate kinase: RPN_00595.
Step 2: 4-Phospho-L-aspartate <=> L-Aspartate 4-semialdehyde. L-Aspartate 4-semialdehyde + Orthophosphate + NADP+ <=> 4-Phospho-L-aspartate + NADPH + H+ (R02291, EC 1.2.1.11). Catalysed by aspartate-semialdehyde dehydrogenase: RPN_04490.
Step 3: L-Aspartate 4-semialdehyde <=> (2S,4S)-4-Hydroxy-2,3,4,5-tetrahydrodipicolinate. L-Aspartate 4-semialdehyde + Pyruvate <=> (2S,4S)-4-Hydroxy-2,3,4,5-tetrahydrodipicolinate + H2O (R10147, EC 4.3.3.7). Catalysed by 4-hydroxy-tetrahydrodipicolinate synthase: RPN_03575.
Step 4: (2S,4S)-4-Hydroxy-2,3,4,5-tetrahydrodipicolinate <=> 2,3,4,5-Tetrahydrodipicolinate. 2,3,4,5-Tetrahydrodipicolinate + NAD+ + H2O <=> (2S,4S)-4-Hydroxy-2,3,4,5-tetrahydrodipicolinate + NADH + H+ (R04198, EC 1.17.1.8). Catalysed by 4-hydroxy-tetrahydrodipicolinate reductase: RPN_05825. Alternatively: 2,3,4,5-Tetrahydrodipicolinate + NADP+ + H2O <=> (2S,4S)-4-Hydroxy-2,3,4,5-tetrahydrodipicolinate + NADPH + H+ (R04199, EC 1.17.1.8). Catalysed by 4-hydroxy-tetrahydrodipicolinate reductase: RPN_05825.
Step 5: 2,3,4,5-Tetrahydrodipicolinate <=> LL-2,6-Diaminoheptanedioate. Reaction R07613. No gene is listed for this step.
Step 6: LL-2,6-Diaminoheptanedioate <=> meso-2,6-Diaminoheptanedioate (R02735, EC 5.1.1.7). Catalysed by diaminopimelate epimerase: dapF (RPN_03660).
Step 7: meso-2,6-Diaminoheptanedioate <=> L-Lysine. Reaction R00451. No gene is listed for this step.

Heme biosynthesis, plants and bacteria, glutamate => heme (module M00121, partly present):
Step 1: L-Glutamate <=> L-Glutamyl-tRNA(Glu). tRNA(Glu) + L-Glutamate + ATP <=> L-Glutamyl-tRNA(Glu) + Diphosphate + AMP (R05578, EC 6.1.1.17). Catalysed by glutamyl-tRNA synthetase: gltX (RPN_01685), RPN_04385.
Step 2: L-Glutamyl-tRNA(Glu) <=> (S)-4-Amino-5-oxopentanoate. Reaction R04109. No gene is listed for this step.
Step 3: (S)-4-Amino-5-oxopentanoate <=> 5-Aminolevulinate. Reaction R02272. No gene is listed for this step.
Step 4: 5-Aminolevulinate <=> Porphobilinogen. 2 5-Aminolevulinate <=> Porphobilinogen + 2 H2O (R00036, EC 4.2.1.24). Catalysed by porphobilinogen synthase: RPN_02490.
Step 5: Porphobilinogen <=> Hydroxymethylbilane. 4 Porphobilinogen + H2O <=> Hydroxymethylbilane + 4 Ammonia (R00084, EC 2.5.1.61). Catalysed by hydroxymethylbilane synthase: hemC (RPN_02700).
Step 6: Hydroxymethylbilane <=> Uroporphyrinogen III. Reaction R03165. No gene is listed for this step.
Step 7: Uroporphyrinogen III <=> Coproporphyrinogen III. Uroporphyrinogen III <=> Coproporphyrinogen III + 4 CO2 (R03197, EC 4.1.1.37). Catalysed by uroporphyrinogen decarboxylase: hemE (RPN_06885).
Step 8: Coproporphyrinogen III <=> Protoporphyrinogen IX. Coproporphyrinogen III + Oxygen <=> Protoporphyrinogen IX + 2 CO2 + 2 H2O (R03220, EC 1.3.3.3). Catalysed by coproporphyrinogen III oxidase: RPN_06910.
Step 9: Protoporphyrinogen IX => Protoporphyrin. Protoporphyrinogen IX + 3 Acceptor <=> Protoporphyrin + 3 Reduced acceptor (R12605, EC 1.3.99.-). Catalysed by protoporphyrinogen IX oxidase: RPN_06895.
Step 10: Protoporphyrin <=> Heme. Protoporphyrin + Fe2+ <=> Heme + 2 H+ (R00310, EC 4.98.1.1). Catalysed by protoporphyrin/coproporphyrin ferrochelatase: hemH (RPN_06890).

Glyoxylate cycle (module M00012, partly present):
Step 1: Acetyl-CoA + Oxaloacetate <=> Citrate. Citrate + CoA <=> Acetyl-CoA + H2O + Oxaloacetate (R00351, EC 2.3.3.1). Catalysed by citrate synthase: gltA (RPN_07230).
Step 2: Citrate <=> cis-Aconitate. Citrate <=> cis-Aconitate + H2O (R01325, EC 4.2.1.3). Catalysed by aconitate hydratase A / 2-methylisocitrate dehydratase: RPN_00255.
Step 3: cis-Aconitate <=> Isocitrate. Isocitrate <=> cis-Aconitate + H2O (R01900, EC 4.2.1.3). Catalysed by aconitate hydratase A / 2-methylisocitrate dehydratase: RPN_00255.
Step 4: Isocitrate <=> Glyoxylate. Reaction R00479. No gene is listed for this step.
Step 5: Acetyl-CoA + Glyoxylate => (S)-Malate. Reaction R00472 or R00473 then R10612. No gene is listed for this step.
Step 6: (S)-Malate <=> Oxaloacetate. (S)-Malate + NAD+ <=> Oxaloacetate + NADH + H+ (R00342, EC 1.1.1.37). Catalysed by malate dehydrogenase: RPN_03980.

Further reactions:
  trans-Anhydromevalonate 5-phosphate <=> Isopentenyl phosphate. trans-Anhydromevalonate 5-phosphate <=> Isopentenyl phosphate + CO2 (R12895, EC 4.1.1.126). Catalysed by flavin prenyltransferase: RPN_02470.
  Isopentenyl diphosphate <=> Dimethylallyl diphosphate (R01123, EC 5.3.3.2). Catalysed by isopentenyl-diphosphate Delta-isomerase: RPN_02755.
  3-Methyl-2-oxobutanoic acid <=> L-Valine. L-Valine + 2-Oxoglutarate <=> 3-Methyl-2-oxobutanoic acid + L-Glutamate (R01214, EC 2.6.1.42). Catalysed by branched-chain amino acid aminotransferase: RPN_03580.
  (S)-3-Methyl-2-oxopentanoic acid <=> L-Isoleucine. L-Isoleucine + 2-Oxoglutarate <=> (S)-3-Methyl-2-oxopentanoic acid + L-Glutamate (R02199, EC 2.6.1.42). Catalysed by branched-chain amino acid aminotransferase: RPN_03580.
  Glycine <=> L-Serine. 5,10-Methylenetetrahydrofolate + Glycine + H2O <=> Tetrahydrofolate + L-Serine (R00945, EC 2.1.2.1). Catalysed by glycine hydroxymethyltransferase: glyA (RPN_00685).
  Glycine <=> Ammonia. Glycine + Tetrahydrofolate + NAD+ <=> 5,10-Methylenetetrahydrofolate + Ammonia + CO2 + NADH + H+ (R01221, EC 1.4.1.27). Catalysed by dihydrolipoyl dehydrogenase: RPN_00225, RPN_02635.
  Demethylmenaquinol <=> Menaquinol. Demethylmenaquinol + S-Adenosyl-L-methionine <=> Menaquinol + S-Adenosyl-L-homocysteine (R09736, EC 2.1.1.163). Catalysed by demethylmenaquinone methyltransferase / 2-methoxy-6-polyprenyl-1,4-benzoquinol methylase: ubiE.
  D-Mannose 6-phosphate <=> D-Mannose 1-phosphate (R01818, EC 5.4.2.8). Catalysed by phosphomannomutase: RPN_03200.
  D-Mannose 1-phosphate <=> GDP-mannose. GTP + D-Mannose 1-phosphate <=> Diphosphate + GDP-mannose (R00885, EC 2.7.7.13). Catalysed by mannose-1-phosphate guanylyltransferase: RPN_01245.
  Glycine <=> 5-Aminolevulinate. Succinyl-CoA + Glycine <=> 5-Aminolevulinate + CoA + CO2 (R00830, EC 2.3.1.37). Catalysed by 5-aminolevulinate synthase: RPN_07255.
  Anthraniloyl-CoA <=> 2-Methylquinolin-4-ol. Anthraniloyl-CoA + 2 Malonyl-CoA <=> 2-Methylquinolin-4-ol + 3 CO2 + 3 CoA (R12049, EC 2.3.1.-). Catalysed by acyl carrier protein: acpP (RPN_00495).
  Ammonia <=> L-Glutamine. ATP + L-Glutamate + Ammonia <=> ADP + Orthophosphate + L-Glutamine (R00253, EC 6.3.1.2). Catalysed by glutamine synthetase: RPN_03140.
  dTDP-4-dehydro-beta-L-rhamnose <=> dTDP-L-rhamnose. dTDP-L-rhamnose + NADP+ <=> dTDP-4-dehydro-beta-L-rhamnose + NADPH + H+ (R02777, EC 1.1.1.133). Catalysed by dTDP-4-dehydrorhamnose reductase: RPN_04330.
  Phenylpyruvate <=> L-Phenylalanine. L-Phenylalanine + 2-Oxoglutarate <=> Phenylpyruvate + L-Glutamate (R00694, EC 2.6.1.1). Catalysed by aspartate aminotransferase: RPN_06205.
  trans,trans-Farnesyl diphosphate <=> di-trans,poly-cis-Undecaprenyl diphosphate. trans,trans-Farnesyl diphosphate + 8 Isopentenyl diphosphate <=> di-trans,poly-cis-Undecaprenyl diphosphate + 8 Diphosphate (R06447, EC 2.5.1.31). Catalysed by undecaprenyl diphosphate synthase: RPN_03595.
  trans,trans-Farnesyl diphosphate <=> all-trans-Octaprenyl diphosphate. trans,trans-Farnesyl diphosphate + 5 Isopentenyl diphosphate <=> all-trans-Octaprenyl diphosphate + 5 Diphosphate (R09248, EC 2.5.1.90). Catalysed by octaprenyl-diphosphate synthase: RPN_02855.
  Acyl-carrier protein + Malonyl-CoA <=> Malonyl-[acyl-carrier protein]. Malonyl-CoA + Acyl-carrier protein <=> CoA + Malonyl-[acyl-carrier protein] (R01626, EC 2.3.1.39). Catalysed by [acyl-carrier-protein] S-malonyltransferase: RPN_00805.
  cis-beta-D-Glucosyl-2-hydroxycinnamate <=> cis-2-Hydroxycinnamate. cis-beta-D-Glucosyl-2-hydroxycinnamate + H2O <=> cis-2-Hydroxycinnamate + D-Glucose (R04998, EC 3.2.1.21). Catalysed by beta-glucosidase: RPN_00955.
  Malonyl-CoA <=> Dodecanoyl-[acyl-carrier protein]. Malonyl-CoA + Acetyl-CoA <=> Dodecanoyl-[acyl-carrier protein] (R11671). Catalysed by 3-oxoacyl-[acyl-carrier protein] reductase: fabG (RPN_00500); enoyl-[acyl-carrier protein] reductase I: RPN_04120; [acyl-carrier-protein] S-malonyltransferase: RPN_00805.
  L-Aspartate <=> Oxaloacetate. L-Aspartate + 2-Oxoglutarate <=> Oxaloacetate + L-Glutamate (R00355, EC 2.6.1.1). Catalysed by aspartate aminotransferase: RPN_06205.
  Pyruvate <=> Acetyl-CoA. Pyruvate + CoA + NAD+ <=> Acetyl-CoA + CO2 + NADH + H+ (R00209, EC 1.2.1.104). Catalysed by pyruvate dehydrogenase E1 component subunit alpha: RPN_04940; pyruvate dehydrogenase E1 component subunit beta: RPN_04935; dihydrolipoyl dehydrogenase: RPN_00225, RPN_02635; pyruvate dehydrogenase E2 component (dihydrolipoyllysine-residue acetyltransferase): RPN_03020.
  4-Coumarate <=> 4-Hydroxystyrene. 4-Coumarate <=> 4-Hydroxystyrene + CO2 (R02952, EC 4.1.1.102). Catalysed by flavin prenyltransferase: RPN_02470.
  L-Tyrosine <=> 3-(4-Hydroxyphenyl)pyruvate. L-Tyrosine + 2-Oxoglutarate <=> 3-(4-Hydroxyphenyl)pyruvate + L-Glutamate (R00734, EC 2.6.1.1). Catalysed by aspartate aminotransferase: RPN_06205.
  Dimethylallyl diphosphate <=> tRNA containing 6-isopentenyladenosine. Dimethylallyl diphosphate + tRNA adenine <=> Diphosphate + tRNA containing 6-isopentenyladenosine (R01122, EC 2.5.1.75). Catalysed by tRNA dimethylallyltransferase: miaA (RPN_03210).
  2-Oxoglutarate <=> Succinyl-CoA. 2-Oxoglutarate + CoA + NAD+ <=> Succinyl-CoA + CO2 + NADH + H+ (R08549, EC 1.2.1.105). Catalysed by 2-oxoglutarate dehydrogenase E1 component: sucA (RPN_05610); dihydrolipoyl dehydrogenase: RPN_00225, RPN_02635; 2-oxoglutarate dehydrogenase E2 component (dihydrolipoamide succinyltransferase): RPN_05620.
  N-Acetyl-L-glutamate <=> N-Acetyl-L-glutamate 5-phosphate. ATP + N-Acetyl-L-glutamate <=> ADP + N-Acetyl-L-glutamate 5-phosphate (R02649, EC 2.7.2.8). Catalysed by acetylglutamate kinase: RPN_06100.
  Uroporphyrinogen I <=> Coproporphyrinogen I. Uroporphyrinogen I <=> Coproporphyrinogen I + 4 CO2 (R04972, EC 4.1.1.37). Catalysed by uroporphyrinogen decarboxylase: hemE.
  Heme <=> Heme O. Heme + H2O + trans,trans-Farnesyl diphosphate <=> Heme O + Diphosphate (R07411, EC 2.5.1.141). Catalysed by heme o synthase: RPN_04260.
  Heme O <=> Heme A. Heme O + H2O + 2 Acceptor <=> Heme A + 2 Reduced acceptor (R07412, EC 1.17.99.9). Catalysed by heme a synthase: RPN_04970.
  2-Oxo-5-methylthiopentanoic acid <=> Homomethionine. 2-Oxo-5-methylthiopentanoic acid + L-Amino acid <=> Homomethionine + 2-Oxo acid (R08622, EC 2.6.1.-). Catalysed by branched-chain amino acid aminotransferase: RPN_03580.
  CDP-diacylglycerol <=> Phosphatidylserine. CDP-diacylglycerol + L-Serine <=> CMP + Phosphatidylserine (R01800, EC 2.7.8.8). Catalysed by CDP-diacylglycerol---serine O-phosphatidyltransferase: RPN_05060.
  Phosphatidylserine <=> Phosphatidylethanolamine. Phosphatidylserine <=> Phosphatidylethanolamine + CO2 (R02055, EC 4.1.1.65). Catalysed by phosphatidylserine decarboxylase: RPN_05065.
  Phosphatidylethanolamine <=> Phosphatidate. Phosphatidylethanolamine + H2O <=> Ethanolamine + Phosphatidate (R02051, EC 3.1.4.4). Catalysed by phospholipase D: RPN_00030.
  Phosphatidate <=> CDP-diacylglycerol. CTP + Phosphatidate <=> Diphosphate + CDP-diacylglycerol (R01799, EC 2.7.7.41). Catalysed by phosphatidate cytidylyltransferase: RPN_03600.
  Phosphatidylcholine <=> Phosphatidate. Phosphatidylcholine + H2O <=> Phosphatidate + Choline (R01310, EC 3.1.4.4). Catalysed by phospholipase D: RPN_00030.
  Phosphatidate <=> 1-Acyl-sn-glycerol 3-phosphate. Phosphatidate + CoA <=> 1-Acyl-sn-glycerol 3-phosphate + Acyl-CoA (R02241, EC 2.3.1.51). Catalysed by 1-acyl-sn-glycerol-3-phosphate acyltransferase: RPN_02930.
  ADP <=> ATP. ATP + NDP <=> ADP + Nucleoside triphosphate (R00331, EC 2.7.4.6). Catalysed by nucleoside-diphosphate kinase: ndk (RPN_06395).
  sn-Glycerol 3-phosphate <=> Glycerone phosphate. sn-Glycerol 3-phosphate + NAD+ <=> Glycerone phosphate + NADH + H+ (R00842, EC 1.1.1.94). Catalysed by glycerol-3-phosphate dehydrogenase (NAD(P)+): gpsA (RPN_03450).
  sn-Glycerol 3-phosphate <=> Glycerone phosphate. sn-Glycerol 3-phosphate + NADP+ <=> Glycerone phosphate + NADPH + H+ (R00844, EC 1.1.1.94). Catalysed by glycerol-3-phosphate dehydrogenase (NAD(P)+): gpsA.
  2-Polyprenyl-6-methoxyphenol <=> 2-Polyprenyl-6-methoxy-1,4-benzoquinone. 2-Polyprenyl-6-methoxyphenol + Oxygen <=> 2-Polyprenyl-6-methoxy-1,4-benzoquinone + H2O (R08773, EC 1.14.13.-). Catalysed by 2-octaprenyl-6-methoxyphenol hydroxylase: RPN_02280.
  2-Polyprenyl-6-methoxy-1,4-benzoquinone <=> 2-Polyprenyl-3-methyl-6-methoxy-1,4-benzoquinone. 2-Polyprenyl-6-methoxy-1,4-benzoquinone + S-Adenosyl-L-methionine <=> 2-Polyprenyl-3-methyl-6-methoxy-1,4-benzoquinone + S-Adenosyl-L-homocysteine (R08774). Catalysed by demethylmenaquinone methyltransferase / 2-methoxy-6-polyprenyl-1,4-benzoquinol methylase: ubiE.
  2-Polyprenyl-3-methyl-6-methoxy-1,4-benzoquinone <=> 2-Polyprenyl-3-methyl-5-hydroxy-6-methoxy-1,4-benzoquinone. 2-Polyprenyl-3-methyl-6-methoxy-1,4-benzoquinone + Reduced acceptor + Oxygen <=> 2-Polyprenyl-3-methyl-5-hydroxy-6-methoxy-1,4-benzoquinone + Acceptor + H2O (R08775, EC 1.14.13.-). Catalysed by 3-demethoxyubiquinol 3-hydroxylase: RPN_05545.
  D-Ribose 5-phosphate <=> D-Ribulose 5-phosphate (R01056, EC 5.3.1.6). Catalysed by ribose 5-phosphate isomerase B: RPN_04635.
  2-Oxoadipate <=> Glutaryl-CoA. 2-Oxoadipate + CoA + NAD+ <=> Glutaryl-CoA + CO2 + NADH + H+ (R01933, EC 1.2.1.-). Catalysed by dihydrolipoyl dehydrogenase: RPN_00225, RPN_02635; 2-oxoglutarate dehydrogenase E2 component (dihydrolipoamide succinyltransferase): RPN_05620.
  Propanoyl-CoA <=> (S)-Methylmalonyl-CoA. ATP + Propanoyl-CoA + HCO3- <=> ADP + Orthophosphate + (S)-Methylmalonyl-CoA (R01859, EC 6.4.1.3). Catalysed by propionyl-CoA carboxylase alpha subunit: RPN_01720; propionyl-CoA carboxylase beta subunit: RPN_01715.
  Isocitrate <=> Oxalosuccinate. Isocitrate + NADP+ <=> Oxalosuccinate + NADPH + H+ (R01899, EC 1.1.1.42). Catalysed by isocitrate dehydrogenase: RPN_04905.
  Oxalosuccinate <=> 2-Oxoglutarate. Oxalosuccinate <=> 2-Oxoglutarate + CO2 (R00268, EC 1.1.1.42). Catalysed by isocitrate dehydrogenase: RPN_04905.
  (S)-Malate <=> Fumarate. (S)-Malate <=> Fumarate + H2O (R01082, EC 4.2.1.2). Catalysed by fumarate hydratase, class II: fumC (RPN_01395).
  1D-myo-Inositol 3-phosphate <=> myo-Inositol. 1D-myo-Inositol 3-phosphate + H2O <=> myo-Inositol + Orthophosphate (R01187, EC 3.1.3.25). Catalysed by myo-inositol-1(or 4)-monophosphatase: RPN_05075.
  Succinate <=> Succinyl-CoA. ATP + Succinate + CoA <=> ADP + Orthophosphate + Succinyl-CoA (R00405, EC 6.2.1.5). Catalysed by succinyl-CoA synthetase alpha subunit: RPN_03560; succinyl-CoA synthetase beta subunit: sucC (RPN_03555).
  Succinate <=> Fumarate. Quinone + Succinate <=> Hydroquinone + Fumarate (R02164, EC 1.3.5.1). Catalysed by succinate dehydrogenase flavoprotein subunit: sdhA (RPN_05925); succinate dehydrogenase iron-sulfur subunit: sdhB (RPN_06470); succinate dehydrogenase cytochrome b subunit: RPN_05940; succinate dehydrogenase membrane anchor subunit: RPN_05930.
  Fe-coproporphyrin III <=> Coproporphyrin III. Fe-coproporphyrin III + 2 H+ <=> Coproporphyrin III + Fe2+ (R11329, EC 4.99.1.9). Catalysed by protoporphyrin/coproporphyrin ferrochelatase: hemH.
  AMP <=> ADP. ATP + AMP <=> 2 ADP (R00127, EC 2.7.4.3). Catalysed by adenylate kinase: adk (RPN_01530).
  L-Leucine <=> 4-Methyl-2-oxopentanoate. L-Leucine + 2-Oxoglutarate <=> 4-Methyl-2-oxopentanoate + L-Glutamate (R01090, EC 2.6.1.42). Catalysed by branched-chain amino acid aminotransferase: RPN_03580.
  Apo-[acyl-carrier protein] <=> Acyl-carrier protein. CoA + Apo-[acyl-carrier protein] <=> Adenosine 3',5'-bisphosphate + Acyl-carrier protein (R01625, EC 2.7.8.7). Catalysed by holo-[acyl-carrier protein] synthase: acpS (RPN_02130).
  Prunasin <=> Mandelonitrile. Prunasin + H2O <=> Mandelonitrile + D-Glucose (R02558, EC 3.2.1.21). Catalysed by beta-glucosidase: RPN_00955.
  Prunasin <=> Amygdalin. Prunasin + D-Glucose <=> Amygdalin + H2O (R02985, EC 3.2.1.21). Catalysed by beta-glucosidase: RPN_00955.
  1-(5-Phospho-D-ribosyl)-5-amino-4-imidazolecarboxylate <=> 1-(5'-Phosphoribosyl)-5-amino-4-(N-succinocarboxamide)-imidazole. ATP + 1-(5-Phospho-D-ribosyl)-5-amino-4-imidazolecarboxylate + L-Aspartate <=> ADP + Orthophosphate + 1-(5'-Phosphoribosyl)-5-amino-4-(N-succinocarboxamide)-imidazole (R04591, EC 6.3.2.6). Catalysed by phosphoribosylaminoimidazole-succinocarboxamide synthase: RPN_05245.
  2-Octaprenyl-6-methoxy-1,4-benzoquinone <=> 2-Octaprenyl-3-methyl-6-methoxy-1,4-benzoquinone. 2-Octaprenyl-6-methoxy-1,4-benzoquinone + S-Adenosyl-L-methionine <=> 2-Octaprenyl-3-methyl-6-methoxy-1,4-benzoquinone + S-Adenosyl-L-homocysteine (R04990). Catalysed by demethylmenaquinone methyltransferase / 2-methoxy-6-polyprenyl-1,4-benzoquinol methylase: ubiE.
  2-Octaprenyl-3-methyl-5-hydroxy-6-methoxy-1,4-benzoquinone <=> Ubiquinone-8. 2-Octaprenyl-3-methyl-5-hydroxy-6-methoxy-1,4-benzoquinone + S-Adenosyl-L-methionine <=> Ubiquinone-8 + S-Adenosyl-L-homocysteine (R05614, EC 2.1.1.64). Catalysed by 2-polyprenyl-6-hydroxyphenyl methylase / 3-demethylubiquinone-9 3-methyltransferase: RPN_01690.
  Enzyme N6-(dihydrolipoyl)lysine + NAD+ <=> Enzyme N6-(lipoyl)lysine + NADH + H+ (R07618, EC 1.8.1.4). Catalysed by dihydrolipoyl dehydrogenase: RPN_00225, RPN_02635.

Other genes on the map:
  RPN_03105: pyruvate, orthophosphate dikinase [K01006; EC 2.7.9.1]
